Lactobacillus murinus strain EF-1 (Tjmoutinho/Lactobacillus): Reactions with no subsystem (part 2 of 2)
Organism: Ligilactobacillus murinus
325 reactions and 195 genes.

163. 8-methyl-3-oxo-decanoyl-ACP:NADP+ oxidoreductase, EC 1.1.1.0
   NADPH + H+ + 8-methyl-3-oxo-decanoyl-ACP => NADP + 8-methyl-3-hydroxy-decanoyl-ACP  (cytosol)

164. 8-methyl-3-hydroxy-decanoyl-ACP hydro-lyase, EC 4.2.1.0
   8-methyl-3-hydroxy-decanoyl-ACP => H2O + 8-methyl-trans-dec-2-enoyl-ACP  (cytosol)

165. 8-methyl-trans-dec-2-enoyl-ACP:NAD+ oxidoreductase (A-specific), EC 1.3.1.0
   NADH + H+ + 8-methyl-trans-dec-2-enoyl-ACP => NAD + 8-methyl-decanoyl-ACP  (cytosol)
   Genes: 1622_._15_._peg_._1042

166. 8-methyl-decanoyl-ACP:malonyl-[acyl-carrier-protein] C-acyltransferase (decarboxylating), EC 2.3.1.0
   Malonyl-acyl-carrierprotein- + 8-methyl-decanoyl-ACP => CO2 + ACP + 10-methyl-3-oxo-dodecanoyl-ACP  (cytosol)
   Genes: (1622_._15_._peg_._1032 or 1622_._15_._peg_._173) and 1622_._15_._peg_._1036

167. 10-methyl-3-oxo-dodecanoyl-ACP:NADP+ oxidoreductase, EC 1.1.1.0
   NADPH + H+ + 10-methyl-3-oxo-dodecanoyl-ACP => NADP + 10-methyl-3-hydroxy-dodecanoyl-ACP  (cytosol)

168. 10-methyl-3-hydroxy-dodecanoyl-ACP hydro-lyase, EC 4.2.1.0
   10-methyl-3-hydroxy-dodecanoyl-ACP => H2O + 10-methyl-trans-dodec-2-enoyl-ACP  (cytosol)

169. 10-methyl-trans-dodec-2-enoyl-ACP:NAD+ oxidoreductase (A-specific), EC 1.3.1.0
   NADH + H+ + 10-methyl-trans-dodec-2-enoyl-ACP => NAD + 10-methyl-dodecanoyl-ACP  (cytosol)
   Genes: 1622_._15_._peg_._1042

170. 10-methyl-dodecanoyl-ACP:malonyl-[acyl-carrier-protein] C-acyltransferase (decarboxylating), EC 2.3.1.0
   Malonyl-acyl-carrierprotein- + 10-methyl-dodecanoyl-ACP => CO2 + ACP + 12-methyl-3-oxo-tetra-decanoyl-ACP  (cytosol)
   Genes: (1622_._15_._peg_._1032 or 1622_._15_._peg_._173) and 1622_._15_._peg_._1036

171. 12-methyl-3-oxo-tetra-decanoyl-ACP:NADP+ oxidoreductase, EC 1.1.1.0
   NADPH + H+ + 12-methyl-3-oxo-tetra-decanoyl-ACP => NADP + 12-methyl-3-hydroxy-tetra-decanoyl-ACP  (cytosol)

172. 12-methyl-3-hydroxy-tetra-decanoyl-ACP hydro-lyase, EC 4.2.1.0
   12-methyl-3-hydroxy-tetra-decanoyl-ACP => H2O + 12-methyl-trans-tetra-dec-2-enoyl-ACP  (cytosol)

173. 12-methyl-trans-tetra-dec-2-enoyl-ACP:NAD+ oxidoreductase (A-specific), EC 1.3.1.0
   NADH + H+ + 12-methyl-trans-tetra-dec-2-enoyl-ACP => NAD + 12-methyl-tetra-decanoyl-ACP  (cytosol)
   Genes: 1622_._15_._peg_._1042

174. 12-methyl-tetra-decanoyl-ACP:malonyl-[acyl-carrier-protein] C-acyltransferase (decarboxylating), EC 2.3.1.0
   Malonyl-acyl-carrierprotein- + 12-methyl-tetra-decanoyl-ACP => CO2 + ACP + 14-methyl-3-oxo-hexa-decanoyl-ACP  (cytosol)
   Genes: (1622_._15_._peg_._1032 or 1622_._15_._peg_._173) and 1622_._15_._peg_._1036

175. 14-methyl-3-oxo-hexa-decanoyl-ACP:NADP+ oxidoreductase, EC 1.1.1.0
   NADPH + H+ + 14-methyl-3-oxo-hexa-decanoyl-ACP => NADP + 14-methyl-3-hydroxy-hexa-decanoyl-ACP  (cytosol)

176. 14-methyl-3-hydroxy-hexa-decanoyl-ACP hydro-lyase, EC 4.2.1.0
   14-methyl-3-hydroxy-hexa-decanoyl-ACP => H2O + 14-methyl-trans-hexa-dec-2-enoyl-ACP  (cytosol)

177. 14-methyl-trans-hexa-dec-2-enoyl-ACP:NAD+ oxidoreductase (A-specific), EC 1.3.1.0
   NADH + H+ + 14-methyl-trans-hexa-dec-2-enoyl-ACP => NAD + 14-methyl-hexa-decanoyl-ACP  (cytosol)
   Genes: 1622_._15_._peg_._1042

178. DNA replication
   => DNA replication  (cytosol)
   Genes: (1622_._15_._peg_._1709 or 1622_._15_._peg_._2075) and (1622_._15_._peg_._2120 or 1622_._15_._peg_._2126) and 1622_._15_._peg_._1200 and 1622_._15_._peg_._1356 and 1622_._15_._peg_._1372 and 1622_._15_._peg_._1712 and 1622_._15_._peg_._1713 and 1622_._15_._peg_._1716 and 1622_._15_._peg_._1717 and 1622_._15_._peg_._1802 and 1622_._15_._peg_._1803 and 1622_._15_._peg_._1813 and 1622_._15_._peg_._1884 and 1622_._15_._peg_._1885 and 1622_._15_._peg_._1900 and 1622_._15_._peg_._1926 and 1622_._15_._peg_._2004 and 1622_._15_._peg_._526

179. O-Succinylbenzoyl-CoA 1,4-dihydroxy-2-naphthoate-lyase, EC 4.1.3.36
   Succinylbenzoyl-CoA <=> CoA + 1-4-Dihydroxy-2-naphthoate  (cytosol)
   Genes: 1622_._15_._peg_._252

180. ATP:D-ribose-5-phosphate 1-phosphotransferase, EC 2.7.1.18
   ATP + H+ + ribose-5-phosphate <=> ADP + Ribose 1,5-bisphosphate  (cytosol)
   Genes: 1622_._15_._peg_._1087

181. isopentadecanoyl-lipoteichoic acid synthesis (n=24), linked, glucose substituted, EC 2.4.1.52
   24 UDP-glucose + Isopentadecanoyllipoteichoic acid (n=24), linked, unsubstituted <=> 24 UDP + Isopentadecanoyllipoteichoic acid (n=24), linked, glucose substituted  (cytosol)
   Genes: 1622_._15_._peg_._968 or 1622_._15_._peg_._969

182. Deoxylimonate A-ring-lactonohydrolase, EC 3.1.1.46
   H2O + Deoxylimonate <=> H+ + Deoxylimononic acid D-ring-lactone  (cytosol)
   Genes: 1622_._15_._peg_._2028

183. rxn03463, EC 2.4.99.8
   CMP-N-acetylneuraminate + GT1a <=> CMP + H+ + GQ1  (cytosol)
   Genes: 1622_._15_._peg_._1785

184. Acylneuraminyl hydrolase, EC 3.2.1.18
   Neu5Ac + GT1b <=> H2O + GQ1  (cytosol)
   Genes: 1622_._15_._peg_._1448 or 1622_._15_._peg_._736

185. Lactose galactohydrolase, EC 3.2.1.108, 3.2.1.23
   H2O + LACT <=> D-Glucose + Galactose  (cytosol)
   Genes: (1622_._15_._peg_._1022 or 1622_._15_._peg_._229) or (1622_._15_._peg_._1022 or 1622_._15_._peg_._229)

186. Maltodextrin glucosidase (maltopentaose)
   H2O + Maltopentaose <=> D-Glucose + Maltotetraose  (cytosol)
   Genes: 1622_._15_._peg_._395

187. Maltodextrin glucosidase (maltohexaose)
   H2O + Maltohexaose <=> D-Glucose + Maltopentaose  (cytosol)
   Genes: 1622_._15_._peg_._395

188. Maltodextrin glucosidase (maltotetraose)
   H2O + Maltotetraose <=> D-Glucose + Amylotriose  (cytosol)
   Genes: 1622_._15_._peg_._395

189. D-glucose aldose-ketose-isomerase, EC 5.3.1.5
   D-Glucose <=> D-Fructose  (cytosol)
   Genes: 1622_._15_._peg_._31

190. Maltodextrin glucosidase (maltoheptaose)
   H2O + Maltoheptaose <=> D-Glucose + Maltohexaose  (cytosol)
   Genes: 1622_._15_._peg_._395

191. beta-glucosidase (methyl-alpha-D-glucoside), EC 3.2.1.21
   H2O + alpha-Methyl-D-glucoside <=> D-Glucose + Methanol  (cytosol)
   Genes: 1622_._15_._peg_._1448 or 1622_._15_._peg_._736

192. beta-glucosidase, EC 3.2.1.21
   H2O + beta-Methylglucoside <=> D-Glucose + Methanol  (cytosol)
   Genes: 1622_._15_._peg_._1448 or 1622_._15_._peg_._736

193. Gal-beta1->3GalNAc-beta1->4Gal-beta1->4Glc-beta1->1'Cer galactohydrolase, EC 3.2.1.23
   H2O + GA1 <=> Galactose + GA2  (cytosol)
   Genes: 1622_._15_._peg_._1022 or 1622_._15_._peg_._229

194. rxn06752, EC 3.2.1.18
   H2O + GM2 <=> Neu5Ac + GA2  (cytosol)
   Genes: 1622_._15_._peg_._1448 or 1622_._15_._peg_._736

195. rxn06394, EC 3.2.1.18
   Neu5Ac + LacCer <=> H2O + GM3  (cytosol)
   Genes: 1622_._15_._peg_._1448 or 1622_._15_._peg_._736

196. rxn03467, EC 3.2.1.18
   H2O + GT1b <=> Neu5Ac + GD1b  (cytosol)
   Genes: 1622_._15_._peg_._1448 or 1622_._15_._peg_._736

197. rxn06760, EC 3.2.1.18
   Neu5Ac + GM1 <=> H2O + GD1a  (cytosol)
   Genes: 1622_._15_._peg_._1448 or 1622_._15_._peg_._736

198. rxn03185, EC 2.4.99.8
   CMP-N-acetylneuraminate + GD1a <=> CMP + H+ + GT1b  (cytosol)
   Genes: 1622_._15_._peg_._1785

199. rxn06759, EC 2.4.99.8
   CMP-N-acetylneuraminate + GM1 <=> CMP + H+ + GD1b  (cytosol)
   Genes: 1622_._15_._peg_._1785

200. ATP:nucleoside-phosphate phosphotransferase, EC 2.7.4.4
   ATP + Nucleoside phosphate <=> ADP + NDP  (cytosol)
   Genes: 1622_._15_._peg_._1353

201. myristoyl-lipoteichoic acid synthesis (n=24), unlinked, D-alanine substituted
   24 ATP + 24 D-Alanine + Myristoyllipoteichoic acid (n=24), linked, unsubstituted => 24 PPi + 24 AMP + 50 H+ + Myristoyllipoteichoic acid (n=24), linked, D-alanine substituted  (cytosol)
   Genes: 1622_._15_._peg_._1337

202. L-Serine hydro-lyase (adding homocysteine), EC 4.2.1.22
   L-Serine + Homocysteine <=> H2O + Cystathionine  (cytosol)
   Genes: 1622_._15_._peg_._722 or 1622_._15_._peg_._722

203. diacylglycerol kinase (n-C14:1), EC 2.7.1.107
   ATP + 1,2-Diacyl-sn-glycerol ditetradec-7-enoyl <=> ADP + 1,2-ditetradec-7-enoyl-sn-glycerol 3-phosphate  (cytosol)
   Genes: 1622_._15_._peg_._1938

204. CDP-diacylglycerol synthetase (n-C14:1), EC 2.7.7.41
   CTP + 1,2-ditetradec-7-enoyl-sn-glycerol 3-phosphate <=> PPi + H+ + CDP-1,2-ditetradec-7-enoylglycerol  (cytosol)
   Genes: 1622_._15_._peg_._573

205. O3-acetyl-L-serine:thiosulfate 2-amino-2-carboxyethyltransferase (reducing, L-cysteine-forming), EC 2.5.1.47, 2.5.1.49
   H2S2O3 + O-Acetyl-L-serine + trdrd => Acetate + H+ + Sulfite + L-Cysteine + trdox  (cytosol)
   Genes: 1622_._15_._peg_._1666

206. NADH dehydrogenase (menaquinone-8 & 0 protons), EC 1.6.5.3
   NADH + H+ + Menaquinone 8 => NAD + Menaquinol 8  (cytosol)
   Genes: 1622_._15_._peg_._613

207. quinone reductase, EC 1.6.5.2, 1.6.5.3
   NADH + H+ + 2-Demethylmenaquinone 8 <=> NAD + 2-Demethylmenaquinol 8  (cytosol)
   Genes: 1622_._15_._peg_._613

208. rxn02687, EC 1.1.1.379, 1.2.1.-
   NAD + (R)-Mandelate <=> NADH + H+ + Benzoylformate  (cytosol)
   Genes: 1622_._15_._peg_._1917

209. ATP:sedoheptulose 1-phosphotransferase, EC 2.7.1.3
   ATP + Volemulose <=> ADP + Sedoheptulose 1-phosphate  (cytosol)
   Genes: 1622_._15_._peg_._602

210. reduced-riboflavin:NAD+ oxidoreductase, EC 1.5.1.30, 1.5.1.41
   NADH + 2 H+ + Riboflavin <=> NAD + Reduced riboflavin  (cytosol)
   Genes: 1622_._15_._peg_._1782

211. NAD kinase (dTTP), EC 2.7.1.23
   NAD + TTP <=> NADP + H+ + dTDP  (cytosol)
   Genes: 1622_._15_._peg_._2193

212. methionyl aminopeptidase
   H2O + gly-pro-L => Glycine + L-Proline  (cytosol)
   Genes: 1622_._15_._peg_._99 or 1622_._15_._peg_._1778

213. lactate oxidation, EC 1.1.2.3
   L-Lactate + Ubiquinone-8 => Pyruvate + Ubiquinol-8  (cytosol)
   Genes: 1622_._15_._peg_._1021 or 1622_._15_._peg_._200

214. 2-Acetolactate pyruvate-lyase (carboxylating), EC 2.2.1.6
   TPP + ALCTT <=> Pyruvate + 2-Hydroxyethyl-ThPP  (cytosol)
   Genes: 1622_._15_._peg_._1434

215. menaquinone biosynthesis protein-related, EC 2.5.1.64, 4.1.1.71, 4.1.3.-
   CO2 + Pyruvate + SHCHC => 2-Oxoglutarate + H+ + Isochorismate  (cytosol)

216. isopentadecanoyl-Diacylglycerol kinase, EC 2.7.1.107
   ATP + 1,2-Diisopentadecanoyl-sn-glycerol <=> ADP + 1,2-diisopentadecanoyl-sn-glycerol 3-phosphate  (cytosol)
   Genes: 1622_._15_._peg_._1938

217. isopentadecanoyl-phosphatidate cytidylyltransferase, EC 2.7.7.41
   CTP + 1,2-diisopentadecanoyl-sn-glycerol 3-phosphate <=> PPi + H+ + CDP-1,2-diisopentadecanoylglycerol  (cytosol)
   Genes: 1622_._15_._peg_._573

218. Biuret amidohydrolase, EC 3.5.1.84
   H2O + H+ + Biuret <=> CO2 + NH3 + Urea  (cytosol)
   Genes: 1622_._15_._peg_._1184 or 1622_._15_._peg_._205

219. diacylglycerol kinase (n-C18:1), EC 2.7.1.107
   ATP + 1,2-Diacyl-sn-glycerol dioctadec-11-enoyl <=> ADP + 1,2-dioctadec-11-enoyl-sn-glycerol 3-phosphate  (cytosol)
   Genes: 1622_._15_._peg_._1938

220. CDP-diacylglycerol synthetase (n-C18:1), EC 2.7.7.41
   CTP + 1,2-dioctadec-11-enoyl-sn-glycerol 3-phosphate <=> PPi + H+ + CDP-1,2-dioctadec-11-enoylglycerol  (cytosol)
   Genes: 1622_._15_._peg_._573

221. diacylglycerol kinase (n-C16:0), EC 2.7.1.107
   ATP + 1,2-Diacyl-sn-glycerol dihexadecanoyl <=> ADP + 1,2-dihexadecanoyl-sn-glycerol 3-phosphate  (cytosol)
   Genes: 1622_._15_._peg_._1938

222. CDP-diacylglycerol synthetase (n-C16:0), EC 2.7.7.41
   CTP + 1,2-dihexadecanoyl-sn-glycerol 3-phosphate <=> PPi + H+ + CDP-1,2-dihexadecanoylglycerol  (cytosol)
   Genes: 1622_._15_._peg_._573

223. isopentadecanoyl-lipoteichoic acid synthesis (n=24), unlinked, D-alanine substituted
   24 ATP + 24 D-Alanine + Isopentadecanoyllipoteichoic acid (n=24), linked, unsubstituted => 24 PPi + 24 AMP + 48 H+ + Isopentadecanoyllipoteichoic acid (n=24), linked, D-alanine substituted  (cytosol)
   Genes: 1622_._15_._peg_._1337

224. 14-methyl-trans-pentadec-2-enoyl-ACP:NAD+ oxidoreductase (A-specific), EC 1.3.1.0
   NADH + H+ + 14-methyl-trans-pentadec-2-enoyl-ACP => NAD + 14-methyl-pentadecanoyl-ACP  (cytosol)
   Genes: 1622_._15_._peg_._1042

225. Undecaprenyl-diphospho-N-acetylmuramoyl-(N-acetylglucosamine)-, EC 6.3.1.2
   ATP + NH3 + Undecaprenyl-diphospho-N-acetylmuramoyl-(N-acetylglucosamine)-L-alanyl-D-glutamyl-L-lysyl-D-alanyl-D-alanine => ADP + Phosphate + H+ + Undecaprenyl-diphospho-N-acetylmuramoyl-(N-acetylglucosamine)-L-alanyl-D-glutaminyl-L-lysyl-D-alanyl-D-alanine  (cytosol)
   Genes: 1622_._15_._peg_._1351

226. 10-methyl-trans-undec-2-enoyl-ACP:NAD+ oxidoreductase (A-specific), EC 1.3.1.0
   NADH + H+ + 10-methyl-trans-undec-2-enoyl-ACP => NAD + 10-methyl-undecanoyl-ACP  (cytosol)
   Genes: 1622_._15_._peg_._1042

227. 10-methyl-undecanoyl-ACP:malonyl-[acyl-carrier-protein] C-acyltransferase (decarboxylating), EC 2.3.1.0
   Malonyl-acyl-carrierprotein- + 10-methyl-undecanoyl-ACP => CO2 + ACP + 12-methyl-3-oxo-tridecanoyl-ACP  (cytosol)
   Genes: (1622_._15_._peg_._1032 or 1622_._15_._peg_._173) and 1622_._15_._peg_._1036

228. 6-methyl-trans-hept-2-enoyl-ACP:NAD+ oxidoreductase (A-specific), EC 1.3.1.0
   NADH + H+ + 6-methyl-trans-hept-2-enoyl-ACP => NAD + 6-methyl-heptanoyl-ACP  (cytosol)
   Genes: 1622_._15_._peg_._1042

229. 6-methyl-heptanoyl-ACP:malonyl-[acyl-carrier-protein] C-acyltransferase (decarboxylating), EC 2.3.1.0
   Malonyl-acyl-carrierprotein- + 6-methyl-heptanoyl-ACP => CO2 + ACP + 8-methyl-3-oxo-nonanoyl-ACP  (cytosol)
   Genes: (1622_._15_._peg_._1032 or 1622_._15_._peg_._173) and 1622_._15_._peg_._1036

230. guanylate kinase (GMP:dATP)
   H+ + dATP + GMP <=> GDP + dADP  (cytosol)
   Genes: 1622_._15_._peg_._1353

231. rxn03282, EC 1.1.1.1
   NAD + 5beta-Cholestane-3alpha,7alpha,26-triol <=> NADH + H+ + 3alpha,7alpha-Dihydroxy-5beta-cholestan-26-al  (cytosol)
   Genes: 1622_._15_._peg_._2014 or 1622_._15_._peg_._234 or 1622_._15_._peg_._261 or 1622_._15_._peg_._849

232. Isomaltose 6-alpha-D-glucanohydrolase, EC 3.2.1.10
   H2O + Brachiose => 2 D-Glucose  (cytosol)
   Genes: 1622_._15_._peg_._395

233. RNA transcription
   => RNA transcription  (cytosol)
   Genes: 1622_._15_._peg_._1371 and 1622_._15_._peg_._1639 and 1622_._15_._peg_._1640 and 1622_._15_._peg_._1718 and 1622_._15_._peg_._1932 and 1622_._15_._peg_._630 and 1622_._15_._peg_._757 and 1622_._15_._peg_._791 and 1622_._15_._peg_._792

234. Lysophospholipase L1 (2-acylglycerophosphotidate, n-C14:1) (periplasm), EC 3.1.1.5
   H2O + 1-tetradec-7-enoyl-sn-glycerol 3-phosphate => 2 H+ + Glycerol-3-phosphate + tetradecenoate  (cytosol)
   Genes: 1622_._15_._peg_._2028

235. alpha-D-Hexose 1-phosphate 1,6-phosphomutase, EC 5.4.2.2
   alpha-D-Hexose 1-phosphate <=> alpha-D-Hexose 6-phosphate  (cytosol)
   Genes: 1622_._15_._peg_._295

236. Acetyl-CoA:maltose O-acetyltransferase, EC 2.3.1.79
   Acetyl-CoA + Maltose => CoA + Acetyl-maltose  (cytosol)
   Genes: 1622_._15_._peg_._621

237. isotetradecanoyl-lipoteichoic acid synthesis (n=24), unlinked, D-alanine substituted
   24 ATP + 24 D-Alanine + Isotetradecanoyllipoteichoic acid (n=24), linked, unsubstituted => 24 PPi + 24 AMP + 48 H+ + Isotetradecanoyllipoteichoic acid (n=24), linked, D-alanine substituted  (cytosol)
   Genes: 1622_._15_._peg_._1337

238. aminopeptidase, EC 3.4.13.18
   H2O + Ala-Leu => L-Alanine + L-Leucine  (cytosol)
   Genes: 1622_._15_._peg_._99 or 1622_._15_._peg_._1778

239. Secondary_alcohol:NAD+ oxidoreductase, EC 1.1.1.1
   NAD + Secondary alcohol <=> NADH + H+ + Ketone  (cytosol)
   Genes: 1622_._15_._peg_._2014 or 1622_._15_._peg_._234 or 1622_._15_._peg_._261 or 1622_._15_._peg_._849

240. myristoyl-lipoteichoic acid synthesis (n=24), linked, glucose substituted, EC 2.4.1.52
   24 UDP-glucose + Myristoyllipoteichoic acid (n=24), linked, unsubstituted <=> 24 UDP + Myristoyllipoteichoic acid (n=24), linked, glucose substituted  (cytosol)
   Genes: 1622_._15_._peg_._968 or 1622_._15_._peg_._969

241. Protein biosynthesis
   => Protein biosynthesis  (cytosol)
   Genes: (1622_._15_._peg_._1340 or 1622_._15_._peg_._151) and 1622_._15_._peg_._1047 and 1622_._15_._peg_._1133 and 1622_._15_._peg_._1140 and 1622_._15_._peg_._1170 and 1622_._15_._peg_._1201 and 1622_._15_._peg_._1202 and 1622_._15_._peg_._1247 and 1622_._15_._peg_._1248 and 1622_._15_._peg_._1258 and 1622_._15_._peg_._1357 and 1622_._15_._peg_._1365 and 1622_._15_._peg_._1376 and 1622_._15_._peg_._1381 and 1622_._15_._peg_._1431 and 1622_._15_._peg_._145 and 1622_._15_._peg_._146 and 1622_._15_._peg_._161 and 1622_._15_._peg_._162 and 1622_._15_._peg_._1697 and 1622_._15_._peg_._1708 and 1622_._15_._peg_._1710 and 1622_._15_._peg_._1762 and 1622_._15_._peg_._1763 and 1622_._15_._peg_._1796 and 1622_._15_._peg_._1841 and 1622_._15_._peg_._188 and 1622_._15_._peg_._193 and 1622_._15_._peg_._1934 and 1622_._15_._peg_._1935 and 1622_._15_._peg_._1942 and 1622_._15_._peg_._1949 and 1622_._15_._peg_._1950 and 1622_._15_._peg_._1985 and 1622_._15_._peg_._2007 and 1622_._15_._peg_._2008 and 1622_._15_._peg_._2009 and 1622_._15_._peg_._2229 and 1622_._15_._peg_._446 and 1622_._15_._peg_._453 and 1622_._15_._peg_._527 and 1622_._15_._peg_._566 and 1622_._15_._peg_._568 and 1622_._15_._peg_._626 and 1622_._15_._peg_._746 and 1622_._15_._peg_._747 and 1622_._15_._peg_._756 and 1622_._15_._peg_._758 and 1622_._15_._peg_._759 and 1622_._15_._peg_._760 and 1622_._15_._peg_._764 and 1622_._15_._peg_._765 and 1622_._15_._peg_._766 and 1622_._15_._peg_._767 and 1622_._15_._peg_._768 and 1622_._15_._peg_._769 and 1622_._15_._peg_._770 and 1622_._15_._peg_._771 and 1622_._15_._peg_._772 and 1622_._15_._peg_._773 and 1622_._15_._peg_._774 and 1622_._15_._peg_._775 and 1622_._15_._peg_._776 and 1622_._15_._peg_._777 and 1622_._15_._peg_._778 and 1622_._15_._peg_._779 and 1622_._15_._peg_._780 and 1622_._15_._peg_._781 and 1622_._15_._peg_._782 and 1622_._15_._peg_._783 and 1622_._15_._peg_._787 and 1622_._15_._peg_._788 and 1622_._15_._peg_._999

242. isohexadecanoyl-Diacylglycerol kinase, EC 2.7.1.107
   ATP + 1,2-Diisohexadecanoyl-sn-glycerol <=> ADP + 1,2-diisohexadecanoyl-sn-glycerol 3-phosphate  (cytosol)
   Genes: 1622_._15_._peg_._1938

243. isohexadecanoyl-phosphatidate cytidylyltransferase, EC 2.7.7.41
   CTP + 1,2-diisohexadecanoyl-sn-glycerol 3-phosphate <=> PPi + H+ + CDP-1,2-diisohexadecanoylglycerol  (cytosol)
   Genes: 1622_._15_._peg_._573

244. Lysophospholipase L2 (2-acylglycerophosphoglycerol, n-C14:1), EC 3.1.1.5
   H2O + 2-Acyl-sn-glycero-3-phosphoglycerol tetradec-7-enoyl => H+ + Glycerophosphoglycerol + tetradecenoate  (cytosol)
   Genes: 1622_._15_._peg_._2028

245. palmitoyl-lipoteichoic acid synthesis (n=24), unlinked, D-alanine substituted
   24 ATP + 24 D-Alanine + Palmitoyllipoteichoic acid (n=24), linked, unsubstituted => 24 PPi + 24 AMP + 48 H+ + Palmitoyllipoteichoic acid (n=24), linked, D-alanine substituted  (cytosol)
   Genes: 1622_._15_._peg_._1337

246. isohexadecanoyl-lipoteichoic acid synthesis (n=24), unlinked, D-alanine substituted
   24 ATP + 24 D-Alanine + Isohexadecanoyllipoteichoic acid (n=24), linked, unsubstituted => 24 PPi + 24 AMP + 48 H+ + Isohexadecanoyllipoteichoic acid (n=24), linked, D-alanine substituted  (cytosol)
   Genes: 1622_._15_._peg_._1337

247. Maltodextrin glucosidase (dextrin)
   5 H2O + Dextrin => 6 D-Glucose  (cytosol)
   Genes: 1622_._15_._peg_._395

248. anteisopentadecanoyl-lipoteichoic acid synthesis (n=24), linked, glucose substituted, EC 2.4.1.52
   24 UDP-glucose + Anteisopentadecanoyllipoteichoic acid (n=24), linked, unsubstituted <=> 24 UDP + Anteisopentadecanoyllipoteichoic acid (n=24), linked, glucose substituted  (cytosol)
   Genes: 1622_._15_._peg_._968 or 1622_._15_._peg_._969

249. UDPglucosamine 4-epimerase, EC 5.1.3.16
   UDP-glucosamine <=> UDP-galactosamine  (cytosol)
   Genes: 1622_._15_._peg_._867

250. 6-phospho-beta-glucosidase
   H2O + Salicin-6P => D-glucose-6-phosphate + Saligenin  (cytosol)
   Genes: 1622_._15_._peg_._2117 or 1622_._15_._peg_._218 or 1622_._15_._peg_._357 or 1622_._15_._peg_._369 or 1622_._15_._peg_._736 or 1622_._15_._peg_._901

251. ATP:erythritol 4-phosphotransferase, EC 2.7.1.27
   ATP + Phycite <=> ADP + D-Erythritol 4-phosphate  (cytosol)
   Genes: 1622_._15_._peg_._891

252. 3-Oxooctodecanoyl-ACP:malonyl-[acyl-carrier-protein] C-acyltransferase (decarboxylating), EC 2.3.1.0
   hexadecanoyl-acp + Malonyl-acyl-carrierprotein- => CO2 + ACP + 3-Oxooctodecanoyl-ACP  (cytosol)
   Genes: (1622_._15_._peg_._1032 or 1622_._15_._peg_._173) and 1622_._15_._peg_._1036

253. rxn04132
   H2O + 5-Hydroxyisourate => CO2 + H+ + (R)-Allantoin  (cytosol)

254. L-Lactate dehydrogenase (menaquinone), EC 1.1.2.3
   L-Lactate + Menaquinone 8 => Pyruvate + Menaquinol 8  (cytosol)
   Genes: 1622_._15_._peg_._1021 or 1622_._15_._peg_._200

255. ATP:viomycin O-phosphotransferase, EC 2.7.1.103
   ATP + Viomycin <=> ADP + H+ + O-Phosphoviomycin  (cytosol)
   Genes: 1622_._15_._peg_._1938

256. anteisopentadecanoyl-Diacylglycerol kinase, EC 2.7.1.107
   ATP + 1,2-Dianteisopentadecanoyl-sn-glycerol <=> ADP + 1,2-dianteisopentadecanoyl-sn-glycerol 3-phosphate  (cytosol)
   Genes: 1622_._15_._peg_._1938

257. anteisopentadecanoyl-phosphatidate cytidylyltransferase, EC 2.7.7.41
   CTP + 1,2-dianteisopentadecanoyl-sn-glycerol 3-phosphate <=> PPi + H+ + CDP-1,2-dianteisopentadecanoylglycerol  (cytosol)
   Genes: 1622_._15_._peg_._573

258. anteisopentadecanoyl-lipoteichoic acid synthesis (n=24), unlinked, D-alanine substituted
   24 ATP + 24 D-Alanine + Anteisopentadecanoyllipoteichoic acid (n=24), linked, unsubstituted => 24 PPi + 24 AMP + 47 H+ + Anteisopentadecanoyllipoteichoic acid (n=24), linked, D-alanine substituted  (cytosol)
   Genes: 1622_._15_._peg_._1337

259. Lysophospholipase L2 (2-acylglycerophosphoethanolamine, n-C14:1), EC 3.1.1.5
   H2O + 2-Acyl-sn-glycero-3-phosphoethanolamine tetradec-7-enoyl => H+ + Glycerophosphoethanolamine + tetradecenoate  (cytosol)
   Genes: 1622_._15_._peg_._2028

260. ATP:protein-L-histidine N(pi)-phosphotransferase, EC 2.7.13.1
   ATP + Protein histidine <=> ADP + H+ + Protein N-pros-phosphohistidine  (cytosol)
   Genes: 1622_._15_._peg_._133 or 1622_._15_._peg_._593 or 1622_._15_._peg_._872

261. L-Serine hydro-lyase (adding homocysteine), EC 4.2.1.22
   L-Serine + Selenohomocysteine <=> H2O + Selenocystathionine  (cytosol)
   Genes: 1622_._15_._peg_._722

262. isotetradecanoyl-lipoteichoic acid synthesis (n=24), linked, glucose substituted, EC 2.4.1.52
   24 UDP-glucose + Isotetradecanoyllipoteichoic acid (n=24), linked, unsubstituted <=> 24 UDP + Isotetradecanoyllipoteichoic acid (n=24), linked, glucose substituted  (cytosol)
   Genes: 1622_._15_._peg_._968 or 1622_._15_._peg_._969

263. rxn06750, EC 2.4.99.8
   CMP-N-acetylneuraminate + GM2 <=> CMP + H+ + GD2  (cytosol)
   Genes: 1622_._15_._peg_._1785

264. 4-methyl-trans-pent-2-enoyl-ACP:NAD+ oxidoreductase (A-specific), EC 1.3.1.0
   NADH + H+ + 4-methyl-trans-pent-2-enoyl-ACP => NAD + 4-methyl-pentanoyl-ACP  (cytosol)
   Genes: 1622_._15_._peg_._1042

265. 4-methyl-pentanoyl-ACP:malonyl-[acyl-carrier-protein] C-acyltransferase (decarboxylating), EC 2.3.1.0
   Malonyl-acyl-carrierprotein- + 4-methyl-pentanoyl-ACP => CO2 + ACP + 6-methyl-3-oxo-heptanoyl-ACP  (cytosol)
   Genes: (1622_._15_._peg_._1032 or 1622_._15_._peg_._173) and 1622_._15_._peg_._1036

266. 12-methyl-trans-tridec-2-enoyl-ACP:NAD+ oxidoreductase (A-specific), EC 1.3.1.0
   NADH + H+ + 12-methyl-trans-tridec-2-enoyl-ACP => NAD + 12-methyl-tridecanoyl-ACP  (cytosol)
   Genes: 1622_._15_._peg_._1042

267. 12-methyl-tridecanoyl-ACP:malonyl-[acyl-carrier-protein] C-acyltransferase (decarboxylating), EC 2.3.1.0
   Malonyl-acyl-carrierprotein- + 12-methyl-tridecanoyl-ACP => CO2 + ACP + 14-methyl-3-oxo-pentadecanoyl-ACP  (cytosol)
   Genes: (1622_._15_._peg_._1032 or 1622_._15_._peg_._173) and 1622_._15_._peg_._1036

268. [Protein]-L-serine epimerase, EC 5.1.1.16
   Protein serine <=> [Protein]-D-serine  (cytosol)
   Genes: 1622_._15_._peg_._1874

269. CMP-N-acetylneuraminate:alpha-N-acetylneuraminyl-2,3-beta-D-galactoside alpha-2,8-N-acetylneuraminyltransferase, EC 2.4.99.8
   CMP-N-acetylneuraminate + alpha-N-Acetylneuraminyl-2,3-beta-D-galactosyl-R <=> CMP + H+ + alpha-N-Acetylneuraminyl-2,8-alpha-N-acetylneuraminyl-2,3-beta-D- galactosyl-R  (cytosol)
   Genes: 1622_._15_._peg_._1785

270. Lysophospholipase L1 (2-acylglycerophosphoethanolamine, n-C18:0) (periplasm), EC 3.1.1.5
   H2O + H+ + L-2-Lysophosphatidylethanolamine => Glycerophosphoethanolamine + ocdca  (cytosol)
   Genes: 1622_._15_._peg_._2028

271. isohexadecanoyl-lipoteichoic acid synthesis (n=24), linked, glucose substituted, EC 2.4.1.52
   24 UDP-glucose + Isohexadecanoyllipoteichoic acid (n=24), linked, unsubstituted <=> 24 UDP + Isohexadecanoyllipoteichoic acid (n=24), linked, glucose substituted  (cytosol)
   Genes: 1622_._15_._peg_._968 or 1622_._15_._peg_._969

272. Lysolecithin 2,3-acylmutase, EC 5.4.1.1
   3-Lysolecithin <=> 2-Lysolecithin  (cytosol)
   Genes: 1622_._15_._peg_._2160 or 1622_._15_._peg_._54

273. Dihydrolipoamide:NAD+ oxidoreductase, EC 1.8.1.4
   NAD + Dihydrolipoamide <=> NADH + H+ + Lipoamide  (cytosol)
   Genes: 1622_._15_._peg_._463 or 1622_._15_._peg_._754

274. Lysophospholipase L2 (2-acylglycerophosphotidate, n-C14:1), EC 3.1.1.5
   H2O + 2-tetradec-7-enoyl-sn-glycerol 3-phosphate => 2 H+ + Glycerol-3-phosphate + tetradecenoate  (cytosol)
   Genes: 1622_._15_._peg_._2028

275. diacylglycerol kinase (n-C12:0), EC 2.7.1.107
   ATP + 1,2-Diacyl-sn-glycerol didodecanoyl <=> ADP + 1,2-didodecanoyl-sn-glycerol 3-phosphate  (cytosol)
   Genes: 1622_._15_._peg_._1938

276. CDP-diacylglycerol synthetase (n-C12:0), EC 2.7.7.41
   CTP + 1,2-didodecanoyl-sn-glycerol 3-phosphate <=> PPi + H+ + CDP-1,2-didodecanoylglycerol  (cytosol)
   Genes: 1622_._15_._peg_._573

277. 6-phospho-beta-D-glucosyl-(1->4)-D-glucose 6-phosphoglucohydrolase, EC 3.2.1.86
   H2O + cellobiose 6-phoshate => D-Glucose + D-glucose-6-phosphate  (cytosol)
   Genes: (1622_._15_._peg_._2117 or 1622_._15_._peg_._218 or 1622_._15_._peg_._357 or 1622_._15_._peg_._369 or 1622_._15_._peg_._736 or 1622_._15_._peg_._901) or (1622_._15_._peg_._2117 or 1622_._15_._peg_._218 or 1622_._15_._peg_._357 or 1622_._15_._peg_._369 or 1622_._15_._peg_._736 or 1622_._15_._peg_._901)

278. 8-methyl-trans-non-2-enoyl-ACP:NAD+ oxidoreductase (A-specific), EC 1.3.1.0
   NADH + H+ + 8-methyl-trans-non-2-enoyl-ACP => NAD + 8-methyl-nonanoyl-ACP  (cytosol)
   Genes: 1622_._15_._peg_._1042

279. 8-methyl-nonanoyl-ACP:malonyl-[acyl-carrier-protein] C-acyltransferase (decarboxylating), EC 2.3.1.0
   Malonyl-acyl-carrierprotein- + 8-methyl-nonanoyl-ACP => CO2 + ACP + 10-methyl-3-oxo-undecanoyl-ACP  (cytosol)
   Genes: (1622_._15_._peg_._1032 or 1622_._15_._peg_._173) and 1622_._15_._peg_._1036

280. Undecaprenyl-diphospho-N-acetylmuramoyl-(N-acetylglucosamine)-, EC 6.3.1.2
   ATP + NH3 + Undecaprenyl-diphospho-N-acetylmuramoyl--N-acetylglucosamine-L-ala-D-glu-meso-2-6-diaminopimeloyl-D-ala-D-ala => ADP + Phosphate + H+ + Undecaprenyl-diphospho-N-acetylmuramoyl-(N-acetylglucosamine)-L-alanyl-D-glutaminyl-meso-2,6-diaminopimeloyl-D-alanyl-D-alanine  (cytosol)
   Genes: 1622_._15_._peg_._1351

281. adenylate kinase (Inorganic triphosphate)
   AMP + Triphosphate <=> ADP + PPi  (cytosol)
   Genes: 1622_._15_._peg_._762

282. rxn04133
   H2O + 5-Hydroxyisourate => CO2 + H+ + Allantoin  (cytosol)

283. hydrogen peroxide reductase (thioredoxin), EC 1.11.1.-
   H2O2 + trdrd => 2 H2O + trdox  (cytosol)
   Genes: Thioredoxin or Thioredoxin or Thioredoxin

284. trans-Octodec-2-enoyl-ACP:NAD+ oxidoreductase (A-specific), EC 1.3.1.0
   NADH + H+ + trans-Octodec-2-enoyl-ACP => NAD + Octodecanoyl-ACP  (cytosol)
   Genes: 1622_._15_._peg_._1042

285. isotetradecanoyl-Diacylglycerol kinase, EC 2.7.1.107
   ATP + 1,2-Diisotetradecanoyl-sn-glycerol <=> ADP + 1,2-diisotetradecanoyl-sn-glycerol 3-phosphate  (cytosol)
   Genes: 1622_._15_._peg_._1938

286. isotetradecanoyl-phosphatidate cytidylyltransferase, EC 2.7.7.41
   CTP + 1,2-diisotetradecanoyl-sn-glycerol 3-phosphate <=> PPi + H+ + CDP-1,2-diisotetradecanoylglycerol  (cytosol)
   Genes: 1622_._15_._peg_._573

287. diacylglycerol kinase (n-C14:0), EC 2.7.1.107
   ATP + 1,2-Diacyl-sn-glycerol ditetradecanoyl <=> ADP + 1,2-ditetradecanoyl-sn-glycerol 3-phosphate  (cytosol)
   Genes: 1622_._15_._peg_._1938

288. CDP-diacylglycerol synthetase (n-C14:0), EC 2.7.7.41
   CTP + 1,2-ditetradecanoyl-sn-glycerol 3-phosphate <=> PPi + H+ + CDP-1,2-ditetradecanoylglycerol  (cytosol)
   Genes: 1622_._15_._peg_._573

289. 2-dehydropantoate formaldehyde-lyase (3-methyl-2-oxobutanoate-forming), EC 2.1.2.11, 4.1.2.12
   2-Dehydropantoate <=> Formaldehyde + 3-Methyl-2-oxobutanoate  (cytosol)
   Genes: 1622_._15_._peg_._2225

290. formaldehyde:NAD+ oxidoreductase (mycothiol-formylating), EC 1.2.1.-, 1.2.1.66
   NAD + Formaldehyde + Mycothiol <=> NADH + H+ + S-Formylmycothiol  (cytosol)
   Genes: 1622_._15_._peg_._1917

291. diacylglycerol kinase (n-C16:1), EC 2.7.1.107
   ATP + 1,2-Diacyl-sn-glycerol dihexadec-9-enoyl <=> ADP + 1,2-dihexadec-9-enoyl-sn-glycerol 3-phosphate  (cytosol)
   Genes: 1622_._15_._peg_._1938

292. CDP-diacylglycerol synthetase (n-C16:1), EC 2.7.7.41
   CTP + 1,2-dihexadec-9-enoyl-sn-glycerol 3-phosphate <=> PPi + H+ + CDP-1,2-dihexadec-9-enoylglycerol  (cytosol)
   Genes: 1622_._15_._peg_._573

293. 2-octaprenylphenol hydroxylase
   O2 + 2 2-Octaprenylphenol => 2 2-Octaprenyl-6-hydroxyphenol  (cytosol)

294. Squalene epoxidase, endoplasmic reticular (NAD)
   H2O + NAD + Squalene 2,3-oxide => NADH + O2 + H+ + Supraene  (cytosol)

295. Adenosine 3',5'-bisphosphate 3'-phosphohydrolase, EC 3.1.3.7
   H2O + Adenosine 3-5-bisphosphate => Phosphate + AMP  (cytosol)

296. stearoyl-UDP-glucosyltransferase (monoglucosyl)
   UDP-glucose + 1,2-Diacyl-sn-glycerol dioctadecanoyl => UDP + Monoglucosyl-1,2 distearoylglycerol  (cytosol)

297. stearoyl-UDP-glucosyltransferase (diglucosyl)
   UDP-glucose + Monoglucosyl-1,2 distearoylglycerol => UDP + Diglucosyl-1,2 distearoylglycerol  (cytosol)

298. stearoyl-lipoteichoic acid synthesis (n=24), linked, unsubstituted, EC 2.7.8.12
   24 CDPglycerol + Diglucosyl-1,2 distearoylglycerol => 24 CMP + 24 H+ + Stearoyllipoteichoic acid (n=24), linked, unsubstituted  (cytosol)

299. stearoyl-lipoteichoic acid synthesis (n=24), linked, glucose substituted, EC 2.4.1.52
   24 UDP-glucose + Stearoyllipoteichoic acid (n=24), linked, unsubstituted <=> 24 UDP + Stearoyllipoteichoic acid (n=24), linked, glucose substituted  (cytosol)
   Genes: 1622_._15_._peg_._968 or 1622_._15_._peg_._969

300. stearoyl-lipoteichoic acid synthesis (n=24), unlinked, D-alanine substituted
   24 ATP + 24 D-Alanine + Stearoyllipoteichoic acid (n=24), linked, unsubstituted => 24 PPi + 24 AMP + 48 H+ + Stearoyllipoteichoic acid (n=24), linked, D-alanine substituted  (cytosol)
   Genes: 1622_._15_._peg_._1337

301. stearoyl-lipoteichoic acid synthesis (n=24), linked, N-acetylglucosamine substituted, EC 2.7.8.-
   24 UDP-N-acetylglucosamine + Stearoyllipoteichoic acid (n=24), linked, unsubstituted => 24 UDP + Stearoyllipoteichoic acid (n=24), linked, N-acetyl-D-glucosamine  (cytosol)

302. S-adenosylmethione:2-demthylmenaquinone methyltransferase (menaquinone 7)
   S-Adenosyl-homocysteine + H+ + Menaquinone 7 => S-Adenosyl-L-methionine + 2dmmq7  (cytosol)

303. 1,4-dihydroxy-2-naphthoate octaprenyltransferase
   NADH + CO2 + PPi + H+ + 2dmmq7 => NAD + 1-4-Dihydroxy-2-naphthoate + all-trans-Heptaprenyl diphosphate  (cytosol)

304. rxn12008, EC 2.5.1.-
   Isopentenyldiphosphate + all-trans-Heptaprenyl diphosphate => PPi + H+ + Farnesylfarnesylgeraniol  (cytosol)

305. 2-octaprenyl-6-methoxyphenol hydroxylase
   O2 + 2-Octaprenyl-6-methoxyphenol => H2O + 2-Octaprenyl-6-methoxy-1,4-benzoquinone  (cytosol)

306. isoheptadecanoyl-UDP-glucosyltransferase (monoglucosyl)
   UDP-glucose + 1,2-Diisoheptadecanoyl-sn-glycerol => UDP + Monoglucosyl-1,2 diisoheptadecanoylglycerol  (cytosol)

307. isoheptadecanoyl-UDP-glucosyltransferase (diglucosyl)
   UDP-glucose + Monoglucosyl-1,2 diisoheptadecanoylglycerol => UDP + Diglucosyl-1,2 diisoheptadecanoylglycerol  (cytosol)

308. isoheptadecanoyl-lipoteichoic acid synthesis (n=24), linked, unsubstituted, EC 2.7.8.12
   24 CDPglycerol + Diglucosyl-1,2 diisoheptadecanoylglycerol => 24 CMP + 24 H+ + Isoheptadecanoyllipoteichoic acid (n=24), linked, unsubstituted  (cytosol)

309. isoheptadecanoyl-lipoteichoic acid synthesis (n=24), linked, glucose substituted, EC 2.4.1.52
   24 UDP-glucose + Isoheptadecanoyllipoteichoic acid (n=24), linked, unsubstituted <=> 24 UDP + Isoheptadecanoyllipoteichoic acid (n=24), linked, glucose substituted  (cytosol)
   Genes: 1622_._15_._peg_._968 or 1622_._15_._peg_._969

310. isoheptadecanoyl-lipoteichoic acid synthesis (n=24), unlinked, D-alanine substituted
   24 ATP + 24 D-Alanine + Isoheptadecanoyllipoteichoic acid (n=24), linked, unsubstituted => 24 PPi + 24 AMP + 48 H+ + Isoheptadecanoyllipoteichoic acid (n=24), linked, D-alanine substituted  (cytosol)
   Genes: 1622_._15_._peg_._1337

311. isoheptadecanoyl-lipoteichoic acid synthesis (n=24), linked, N-acetylglucosamine substituted, EC 2.7.8.-
   24 UDP-N-acetylglucosamine + Isoheptadecanoyllipoteichoic acid (n=24), linked, unsubstituted => 24 UDP + Isoheptadecanoyllipoteichoic acid (n=24), linked, N-acetyl-D-glucosamine  (cytosol)

312. TECA4S
   H2O + 30 UDP-glucose + 30 UDP-N-acetyl-D-galactosamine => 30 UDP + 30 H+ + 30 UMP + tcam  (cytosol)

313. CDP-glycerol:poly(glycerophosphate) glycerophosphotransferase, EC 2.7.8.12
   45 CDPglycerol + N-Acetyl-beta-D-mannosaminyl-1,4-N-acetyl-D- glucosaminyldiphosphoundecaprenol => 45 CMP + 45 H+ + Prenol-45n teichoic acid  (cytosol)

314. Poly(glycerol-phosphate) alpha-glucosyltransferase, EC 2.4.1.52
   45 UDP-glucose + Prenol-45n teichoic acid <=> 45 UDP + Prenol-45n teichoic acid-glucose substituted  (cytosol)
   Genes: 1622_._15_._peg_._968 or 1622_._15_._peg_._969

315. D-alanine-poly(phosphoribitol) ligase, EC 6.1.1.13
   45 ATP + 45 D-Alanine + Prenol-45n teichoic acid => 45 PPi + 45 AMP + 90 H+ + Prenol-45n teichoic acid-alanine substituted  (cytosol)
   Genes: 1622_._15_._peg_._1334 and 1622_._15_._peg_._1335 and 1622_._15_._peg_._1337

316. anteisoheptadecanoyl-UDP-glucosyltransferase (monoglucosyl)
   UDP-glucose + 1,2-Dianteisoheptadecanoyl-sn-glycerol => UDP + Monoglucosyl-1,2 dianteisoheptadecanoylglycerol  (cytosol)

317. anteisoheptadecanoyl-UDP-glucosyltransferase (diglucosyl)
   UDP-glucose + Monoglucosyl-1,2 dianteisoheptadecanoylglycerol => UDP + Diglucosyl-1,2 dianteisoheptadecanoylglycerol  (cytosol)

318. anteisoheptadecanoyl-lipoteichoic acid synthesis (n=24), linked, unsubstituted, EC 2.7.8.12
   24 CDPglycerol + Diglucosyl-1,2 dianteisoheptadecanoylglycerol => 24 CMP + 24 H+ + Anteisoheptadecanoyllipoteichoic acid (n=24), linked, unsubstituted  (cytosol)

319. anteisoheptadecanoyl-lipoteichoic acid synthesis (n=24), linked, glucose substituted, EC 2.4.1.52
   24 UDP-glucose + Anteisoheptadecanoyllipoteichoic acid (n=24), linked, unsubstituted <=> 24 UDP + Anteisoheptadecanoyllipoteichoic acid (n=24), linked, glucose substituted  (cytosol)
   Genes: 1622_._15_._peg_._968 or 1622_._15_._peg_._969

320. anteisoheptadecanoyl-lipoteichoic acid synthesis (n=24), unlinked, D-alanine substituted
   24 ATP + 24 D-Alanine + Anteisoheptadecanoyllipoteichoic acid (n=24), linked, unsubstituted => 24 PPi + 24 AMP + 48 H+ + Anteisoheptadecanoyllipoteichoic acid (n=24), linked, D-alanine substituted  (cytosol)
   Genes: 1622_._15_._peg_._1337

321. anteisoheptadecanoyl-lipoteichoic acid synthesis (n=24), linked, N-acetylglucosamine substituted, EC 2.7.8.-
   24 UDP-N-acetylglucosamine + Anteisoheptadecanoyllipoteichoic acid (n=24), linked, unsubstituted => 24 UDP + Anteisoheptadecanoyllipoteichoic acid (n=24), linked, N-acetyl-D-glucosamine  (cytosol)

322. biotin-carboxyl-carrier-protein:carbon-dioxide ligase (ADP-forming), EC 6.3.4.14
   ATP + H2CO3 + Holo-[carboxylase] <=> ADP + Phosphate + H+ + Carboxybiotin-carboxyl-carrier protein  (cytosol)
   Genes: 1622_._15_._peg_._1037 and 1622_._15_._peg_._1039 and 1622_._15_._peg_._477

323. Acetyl-CoA:carbon-dioxide ligase (ADP-forming), EC 6.4.1.2
   Acetyl-CoA + Carboxybiotin-carboxyl-carrier protein => Malonyl-CoA + Holo-[carboxylase]  (cytosol)
   Genes: 1622_._15_._peg_._1040 and 1622_._15_._peg_._1041

324. glycogen synthase (ADPGlc), EC 2.4.1.21
   ADPglucose + glycogen(n-1) <=> ADP + Glycogen  (cytosol)
   Genes: 1622_._15_._peg_._49

325. 1,4-alpha-glucan-branching enzyme
   Phosphate + Glycogen <=> Glucose-1-phosphate + glycogen(n-1)  (cytosol)
   Genes: 1622_._15_._peg_._48